Pentose phosphate pathway in Salmonella enterica subsp enterica serovar Choleraesuis str A50
Subsystem of AGORA2 Salmonella enterica subsp enterica serovar Choleraesuis str A50, a genome-scale metabolic model of Salmonella enterica subsp enterica serovar Choleraesuis str A50, version 2.01. It holds 27 reactions and 28 genes.

reaction | equation | compartment | EC | gene rule | PMID
5DGLCNR: 5-dehydro-D-gluconate reductase | 5-Dehydro-D-gluconate + H+ + NADPH ⇌ D-gluconate + NADP+ | cytosol | 1.1.1.69 | SCA50_RS27890 | -
GNK: gluconokinase | ATP + D-gluconate → 6-Phospho-D-gluconate + ADP + H+ | cytosol | 2.7.1.12 | SCA50_RS23625 or SCA50_RS27900 | -
EDD: 6-phosphogluconate dehydratase | 6-Phospho-D-gluconate → 2-Dehydro-3-deoxy-D-gluconate 6-phosphate + H2O | cytosol | 4.2.1.12 | 904139.4.4455_2.peg | -
EDA: 2-dehydro-3-deoxy-phosphogluconate aldolase | 2-Dehydro-3-deoxy-D-gluconate 6-phosphate → Glyceraldehyde 3-phosphate + Pyruvate | cytosol | 4.1.2.14 | - | -
TALA: Transaldolase | Glyceraldehyde 3-phosphate + Sedoheptulose 7-phosphate ⇌ D-Erythrose 4-phosphate + D-Fructose 6-phosphate | cytosol | 2.2.1.2 | 904139.4.1201_41.peg or 904139.4.6_41.peg | -
FBA3: Sedoheptulose 1,7-bisphosphate D-glyceraldehyde-3-phosphate-lyase | Sedoheptulose 1,7-bisphosphate ⇌ Dihydroxyacetone phosphate + D-Erythrose 4-phosphate | cytosol | 4.1.2.13 | SCA50_RS21365 or SCA50_RS17235 | -
TKT2: Transketolase | D-Erythrose 4-phosphate + D-xylulose 5-phosphate(2-) ⇌ D-Fructose 6-phosphate + Glyceraldehyde 3-phosphate | cytosol | 2.2.1.1 | 904139.4.1062_43.peg or 904139.4.1063_44.peg or 904139.4.1202_42.peg or 904139.4.1795_42.peg | -
TKT1: Transketolase | alpha-D-Ribose 5-phosphate + D-xylulose 5-phosphate(2-) ⇌ Glyceraldehyde 3-phosphate + Sedoheptulose 7-phosphate | cytosol | 2.2.1.1 | 904139.4.1062_43.peg or 904139.4.1063_44.peg or 904139.4.1202_42.peg or 904139.4.1795_42.peg | -
PFK_3: ATPSedoheptulose 7-phosphate 1-phosphotransferase | ATP + Sedoheptulose 7-phosphate → ADP + H+ + Sedoheptulose 1,7-bisphosphate | cytosol | 2.7.1.11 | SCA50_RS26005 | -
GND: Phosphogluconate Dehydrogenase | 6-Phospho-D-gluconate + NADP+ → CO2 + NADPH + D-ribulose 5-phosphate(2-) | cytosol | 1.1.1.351, 1.1.1.44 | 904139.4.4661_18.peg | -
RPE: Ribulose 5-Phosphate 3-Epimerase | D-ribulose 5-phosphate(2-) ⇌ D-xylulose 5-phosphate(2-) | cytosol | 5.1.3.1 | SCA50_RS23350 or SCA50_RS26080 | -
RPI: Ribose-5-Phosphate Isomerase | alpha-D-Ribose 5-phosphate ⇌ D-ribulose 5-phosphate(2-) | cytosol | 5.3.1.6 | SCA50_RS21335 | -
DRBK: Deoxyribokinase | ATP + 2-deoxy-D-ribose → 2-deoxy-D-ribose 5-phosphate(2-) + ADP + H+ | cytosol | 2.7.1.15 | SCA50_RS25190 or SCA50_RS24785 or SCA50_RS23920 | -
DRPA: Deoxyribose-Phosphate Aldolase | 2-deoxy-D-ribose 5-phosphate(2-) → Acetaldehyde + Glyceraldehyde 3-phosphate | cytosol | 4.1.2.4 | - | -
r0570: 2-Deoxy-D-Ribose 1-Phosphate 1, 5-Phosphomutase Ec:5.4.2.7 | 2-Deoxy-D-ribose 1-phosphate ⇌ 2-deoxy-D-ribose 5-phosphate(2-) | cytosol | 5.4.2.7 | SCA50_RS28290 | -
G6PDH2: glucose 6-phosphate dehydrogenase | D-Glucose 6-phosphate + NADP+ → 6-phospho-D-glucono-1,5-lactone + H+ + NADPH | cytosol | - | SCA50_RS16020 | -
PGL: 6-Phosphogluconolactonase | 6-phospho-D-glucono-1,5-lactone + H2O → 6-Phospho-D-gluconate + H+ | cytosol | 3.1.1.31 | 904139.4.881_32.peg | -
GLCDepp: Glucose dehydrogenase (ubiquinone-8 as acceptor), periplasmatic | D-glucose [periplasm] + H2O [periplasm] + Ubiquinone-8 [cytosol] → D-gluconate [periplasm] + H+ [periplasm] + Ubiquinol-8 [cytosol] | several | - | - | -
GNOXmq: beta-D-Glucose:quinone 1-oxoreductase (menaquinone) | beta D-glucose + Menaquinone 8 ⇌ Gluconolactone + Menaquinol 8 | cytosol | - | 904139.4.186_17.peg or 904139.4.2923_17.peg | -
GNOXuqi: beta-D-Glucose:quinone 1-oxoreductase (ubiquinone), irreversible | beta D-glucose + Ubiquinone-8 → Gluconolactone + Ubiquinol-8 | cytosol | - | 904139.4.186_17.peg or 904139.4.2923_17.peg | -
IDOND: L-idonate 5-dehydrogenase | 5-Dehydro-D-gluconate + H+ + NADH ⇌ L-Idonate + NAD+ | cytosol | 1.1.1.264 | SCA50_RS27895 | -
IDOND2: L-indonate 5-dehydrogenase (NADP) | 5-Dehydro-D-gluconate + H+ + NADPH → L-Idonate + NADP+ | cytosol | 1.1.1.264 | SCA50_RS27895 | -
PPM: Phosphopentomutase | alpha-D-Ribose 1-phosphate ⇌ alpha-D-Ribose 5-phosphate | cytosol | 5.4.2.-, 5.4.2.2, 5.4.2.7 | SCA50_RS28290 | -
PRPPS: Phosphoribosylpyrophosphate Synthetase | ATP + alpha-D-Ribose 5-phosphate ⇌ AMP + H+ + 5-Phospho-alpha-D-ribose 1-diphosphate | cytosol | 2.7.6.1 | SCA50_RS15510 | -
RBK: Ribokinase | ATP + D-ribose → ADP + H+ + alpha-D-Ribose 5-phosphate | cytosol | 2.7.1.15 | SCA50_RS23920 or SCA50_RS25190 or SCA50_RS24785 | -
RBK_L1: L-ribulokinase (L-ribulose) | ATP + L-Ribulose → ADP + H+ + L-Ribulose 5-phosphate | cytosol | 2.7.1.16 | - | -
XYLK: Xylulokinase | ATP + D-xylulose → ADP + H+ + D-xylulose 5-phosphate(2-) | cytosol | 2.7.1.17 | SCA50_RS24210 | -

Genes: SCA50_RS27890, SCA50_RS25190, SCA50_RS24785, SCA50_RS23920, 904139.4.4455_2.peg, SCA50_RS21365, SCA50_RS17235, SCA50_RS16020, 904139.4.4661_18.peg, SCA50_RS23625, SCA50_RS27900, 904139.4.186_17.peg, 904139.4.2923_17.peg, SCA50_RS27895, SCA50_RS26005, 904139.4.881_32.peg, SCA50_RS28290, SCA50_RS15510, SCA50_RS23350, SCA50_RS26080, SCA50_RS21335, 904139.4.1201_41.peg, 904139.4.6_41.peg, 904139.4.1062_43.peg, 904139.4.1063_44.peg, 904139.4.1202_42.peg, 904139.4.1795_42.peg, SCA50_RS24210